Path2Models BMID000000141100: Galactose metabolism
Organism: Dickeya dadantii (strain Ech703)
27 reactions and 21 genes.
The model assigns no subsystems; reactions are grouped by the KEGG pathway of their KEGG reaction, so a group may be only a fragment of its pathway. Arrows are two-way because the pipeline did not curate directions.

- alpha-D-glucose 6-phosphate(2-) <-> alpha-D-glucose 1-phosphate(2-) in the intracellular. alpha-D-Glucose 1-phosphate 1,6-phosphomutase (EC 5.4.2.10, 5.4.2.2, 5.4.2.5, 5.4.2.6, 5.4.2.8), encoded by Dd703_1123 or Dd703_3280 or MetaCyc_GHJU_1153_MONOMER.
- H(+) + diphosphate(3-) + UDP-D-glucose(2-) <-> H(+) + UTP (3-) + alpha-D-glucose 1-phosphate(2-) in the intracellular. UTP:alpha-D-glucose-1-phosphate uridylyltransferase (EC 2.7.7.9), encoded by Dd703_1203 or Dd703_1958 or MetaCyc_GHJU_1998_MONOMER or MetaCyc_GHJU_1233_MONOMER.
- alpha-D-galactose 1-phosphate(2-) + UDP-D-glucose(2-) <-> alpha-D-glucose 1-phosphate(2-) + UDP-alpha-D-galactose in the intracellular. UDP-glucose:alpha-D-galactose-1-phosphate uridylyltransferase (EC 2.7.7.12), encoded by Dd703_1172 or MetaCyc_GHJU_1202_MONOMER.
- UDP-D-glucose(2-) <-> UDP-alpha-D-galactose in the intracellular. UDP-glucose 4-epimerase (EC 5.1.3.2), encoded by Dd703_1173 or MetaCyc_GHJU_1203_MONOMER.
- H(+) + diphosphate(3-) + UDP-alpha-D-galactose <-> H(+) + UTP (3-) + alpha-D-galactose 1-phosphate(2-) in the intracellular. UTP:alpha-D-galactose-1-phosphate uridylyltransferase (EC 2.7.7.10), encoded by Dd703_1172.
- H(+) + alpha-D-galactose 1-phosphate(2-) + ADP <-> ATP + D-galactopyranose in the intracellular. ATP:D-galactose 1-phosphotransferase (EC 2.7.1.6), encoded by Dd703_1171.
- raffinose + D-galactopyranose <-> stachyose + H2O in the intracellular. R03634 (EC 3.2.1.22), encoded by Dd703_1331.
- stachyose + H2O <-> beta-D-fructofuranose + manninotriose in the intracellular. Stachyose fructohydrolase (EC 3.2.1.26), encoded by Dd703_3595.
- melibiose + D-galactopyranose <-> manninotriose + H2O in the intracellular. R05549 (EC 3.2.1.22), encoded by Dd703_1331.
- sucrose + H2O <-> beta-D-fructofuranose + D-glucopyranose in the intracellular. sucrose glucohydrolase (EC 3.2.1.10, 3.2.1.20, 3.2.1.26, 3.2.1.48), encoded by Dd703_1612.
- H2O + raffinose <-> melibiose + beta-D-fructofuranose in the intracellular. Raffinose fructohydrolase (EC 3.2.1.26), encoded by Dd703_3595.
- melibiose + H2O <-> D-glucopyranose + D-galactopyranose in the intracellular. melibiose galactohydrolase (EC 3.2.1.20, 3.2.1.22), encoded by Dd703_1331.
- H2O + raffinose <-> sucrose + D-galactopyranose in the intracellular. Raffinose galactohydrolase (EC 3.2.1.22), encoded by Dd703_1331.
- H2O + 3-beta-D-galactosyl-sn-glycerol <-> alditol + D-galactopyranose in the intracellular. Galactosylglycerol galactohydrolase (EC 3.2.1.22), encoded by Dd703_1331.
- H2O + Epimelibiose <-> D-mannopyranose + D-galactopyranose in the intracellular. Epimelibiose galactohydrolase (EC 3.2.1.22), encoded by Dd703_1331.
- H2O + 1-O-β-D-glucopyranosyl-D-mannitol <-> D-glucitol + D-galactopyranose in the intracellular. Melibiitol galactohydrolase (EC 3.2.1.22), encoded by Dd703_1331.
- H2O + alpha-D-galactosyl-(1->3)-1D-myo-inositol <-> myo-inositol + D-galactopyranose in the intracellular. 3-O-alpha-D-Galactosyl-1D-myo-inositol galactohydrolase (EC 3.2.1.22), encoded by Dd703_1331.
- H2O + lactose <-> D-galactopyranose + alpha-D-glucose in the intracellular. Lactose galactohydrolase (EC 3.2.1.108, 3.2.1.23), encoded by Dd703_1261.
- H(+) + alpha-D-glucose 6-phosphate(2-) + ADP <-> ATP + alpha-D-glucose in the intracellular. ATP:alpha-D-glucose 6-phosphotransferase (EC 2.7.1.1, 2.7.1.2), encoded by Dd703_0024 or Dd703_0065.
- H2O + alpha-D-glucose 6-phosphate(2-) <-> phosphate + alpha-D-glucose in the intracellular. alpha-D-Glucose 6-phosphate phosphohydrolase (EC 3.1.3.9), encoded by Dd703_0024 or Dd703_0065.
- H2O + galactan <-> galactan + D-galactopyranose in the intracellular. Galactan galactohydrolase (EC 3.2.1.23), encoded by Dd703_1261.
- 2 H(+) + D-tagatose 1,6-bisphosphate + UDP <-> UTP (3-) + D-tagatofuranose 6-phosphate(2-) in the intracellular. UTP:D-Tagatose 6-phosphate 1-phosphotransferase (EC 2.7.1.11), encoded by Dd703_3812.
- H(+) + D-tagatose 1,6-bisphosphate + ADP <-> ATP + D-tagatofuranose 6-phosphate(2-) in the intracellular. ATP:D-tagatose-6-phosphate 1-phosphotransferase (EC 2.7.1.11, 2.7.1.144, 2.7.1.145, 2.7.1.56), encoded by Dd703_3812.
- 2 H(+) + D-tagatose 1,6-bisphosphate + CDP <-> CTP(3-) + D-tagatofuranose 6-phosphate(2-) in the intracellular. CTP:D-Tagatose 6-phosphate 1-phosphotransferase (EC 2.7.1.11), encoded by Dd703_3812.
- 2 H(+) + D-tagatose 1,6-bisphosphate + IDP <-> ITP(3-) + D-tagatofuranose 6-phosphate(2-) in the intracellular. ITP:D-Tagatose 6-phosphate 1-phosphotransferase (EC 2.7.1.11), encoded by Dd703_3812.
- UDP-alpha-D-galactose <-> UDP-alpha-D-galactofuranose in the intracellular. UDP-D-galactopyranose furanomutase (EC 5.4.99.9), encoded by MetaCyc_GHJU_1593_MONOMER.
- H2O + N-acetyl-D-galactosamine 6-phosphate <-> acetate + D-galactosamine 6-phosphate in the intracellular. N-acetyl-D-galactosamine 6-phosphate amidohydrolase (EC 3.5.1.25), encoded by MetaCyc_GHJU_1143_MONOMER.